SRR9220455.asm1 (Gibbons-Lab/2021_microbiome_course_data): Alternate Carbon Metabolism
Organism: an organism or community that the file does not name
207 reactions and 245 genes.
The model file names no subsystems; reactions are grouped by the subsystem or pathway that their identifiers have in BiGG, VMH, KEGG or MetaCyc, so a group may be only a fragment of its pathway.

reaction | equation | compartment | EC | gene rule | PMID
12PPDt: S-Propane-1,2-diol facilitated transport | (S)-Propane-1,2-diol [extracellular space] <=> (S)-Propane-1,2-diol [cytosol] | several | - | k141_36_58 | -
LCARS: Lacaldehyde reductase (S-propane-1,2-diol forming) | H+ + L-Lactaldehyde + NADH <=> (S)-Propane-1,2-diol + NAD+ | cytosol | 1.1.1.77 | k141_122_186 or k141_65_369 | -
13PPDH2: 1,3-propanediol dehydrogenase | 3-Hydroxypropanal + H+ + NADPH <=> 1,3-Propanediol + NADP+ | cytosol | - | k141_65_113 | -
2DGLCNRx: 2-dehydro-D-gluconate reductase (NADH) | 2-Dehydro-D-gluconate + H+ + NADH => D-Gluconate + NAD+ | cytosol | - | k141_95_132 | -
5DKGR: 5-keto-D-gluconate 5-reductase | D-Gluconate + NAD+ <=> 5-Dehydro-D-gluconate + H+ + NADH | cytosol | - | k141_65_328 or k141_65_396 | -
5DGLCNR: 5-dehydro-D-gluconate reductase | 5-Dehydro-D-gluconate + H+ + NADPH => D-Gluconate + NADP+ | cytosol | 1.1.1.69 | k141_65_396 | -
GNK: Gluconokinase | ATP + D-Gluconate => 6-Phospho-D-gluconate + ADP + H+ | cytosol | 2.7.1.12 | k141_34_97 or k141_65_394 or k141_95_121 | -
GNP: Phosphogluconate phosphatase | 6-Phospho-D-gluconate + H2O => D-Gluconate + Phosphate | cytosol | - | k141_65_477 or k141_79_41 | -
IDOND: L-idonate 5-dehydrogenase | 5-Dehydro-D-gluconate + H+ + NADH <=> L-Idonate + NAD+ | cytosol | 1.1.1.264, 1.1.1.366 | - | -
2DGLCNRy: 2-dehydro-D-gluconate reductase (NADPH) | 2-Dehydro-D-gluconate + H+ + NADPH => D-Gluconate + NADP+ | cytosol | 1.1.1.215 | k141_95_132 | -
2HH24DDH1: 2hh24dd hydratase | 2-Hydroxyhepta-2-4-dienedioate + H2O => 2,4-Dihydroxyhept-2-enedioate | cytosol | - | k141_89_121 | -
DHEDAA: 2,4-dihydroxyhept-2-ene-1,7-dioic acid aldolase | 2,4-Dihydroxyhept-2-enedioate => Pyruvate + Succinic semialdehyde | cytosol | 4.1.2.52 | k141_89_120 or (k141_17_3 and k141_89_120) | -
DDPGALA: 2-dehydro-3-deoxy-6-phosphogalactonate aldolase | 2-Dehydro-3-deoxy-D-galactonate 6-phosphate <=> Glyceraldehyde 3-phosphate + Pyruvate | cytosol | 4.1.2.21, 4.1.2.55 | k141_79_63 | -
GAPP: Glyceraldehyde-3-phosphate phosphatase | Glyceraldehyde 3-phosphate + H2O => D-Glyceraldehyde + Phosphate | cytosol | - | k141_28_243 | -
ALCD19: Alcohol dehydrogenase (glycerol) | D-Glyceraldehyde + H+ + NADH <=> Glycerol + NAD+ | cytosol | 1.1.1.21, 1.1.1.72 | k141_102_283 or k141_119_21 or k141_122_186 or k141_22_74 or k141_26_16 or k141_65_113 or k141_95_95 or k141_95_96 | -
GLYCDx: Glycerol dehydrogenase | Glycerol + NAD+ => Dihydroxyacetone + H+ + NADH | cytosol | 1.1.1.6 | k141_27_19 or k141_36_80 | -
DHAPT: Dihydroxyacetone phosphotransferase | Dihydroxyacetone + Phosphoenolpyruvate => Dihydroxyacetone phosphate + Pyruvate | cytosol | 2.7.1.121 | (k141_22_34 and k141_22_35) or (k141_102_142 and k141_22_34 and k141_22_35) or (k141_102_141 and k141_102_142 and k141_22_33 and k141_22_34 and k141_22_35) | -
ALKP: Alkaline phosphatase | Dihydroxyacetone phosphate + H2O => Dihydroxyacetone + Phosphate | cytosol | 3.1.3.1, 3.1.3.2 | k141_122_166 or k141_65_477 | -
FCLPA: L-fuculose 1-phosphate aldolase | L-Fuculose 1-phosphate <=> Dihydroxyacetone phosphate + L-Lactaldehyde | cytosol | 4.1.2.17 | k141_33_192 or k141_65_368 | -
G3PD2: Glycerol-3-phosphate dehydrogenase (NADP) | Glycerol 3-phosphate + NADP+ <=> Dihydroxyacetone phosphate + H+ + NADPH | cytosol | 1.1.1.94 | k141_95_77 | -
RMPA: Rhamnulose-1-phosphate aldolase | L-Rhamnulose 1-phosphate <=> Dihydroxyacetone phosphate + L-Lactaldehyde | cytosol | 4.1.2.19 | k141_36_33 or k141_36_35 | -
TGBPA: Tagatose-bisphosphate aldolase | D-Tagatose 1,6-biphosphate <=> Dihydroxyacetone phosphate + Glyceraldehyde 3-phosphate | cytosol | 4.1.2.40 | k141_119_127 or (k141_119_127 and k141_119_134) or (k141_17_158 and k141_17_159) | -
LCADi: Lactaldehyde dehydrogenase | H2O + L-Lactaldehyde + NAD+ => 2 H+ + L-Lactate + NADH | cytosol | 1.2.1.22 | k141_102_188 or k141_109_29 or k141_22_138 or k141_95_96 or k141_98_49 | -
LCARSyi: Lacaldehyde reductase (S-propane-1,2-diol forming) | H+ + L-Lactaldehyde + NADPH => (S)-Propane-1,2-diol + NADP+ | cytosol | - | k141_109_42 | -
MCITL2: Methylisocitrate lyase | Methylisocitrate <=> Pyruvate + Succinate | cytosol | 4.1.3.30 | k141_109_48 or k141_33_4 | -
OCOAT2r: 3-oxoacid CoA-transferase (Succinyl-CoA: 3-methylbutanoate) | 3-Methylbutanoic acid + Succinyl-CoA <=> Isovaleryl-CoA + Succinate | cytosol | - | k141_65_234 | -
MBCOAi: 3-Methylbutanoyl-CoA:(acceptor) 2,3-oxidoreductase | FAD + Isovaleryl-CoA <=> 3-Methylbut-2-enoyl-CoA + FADH2 | cytosol | 1.3.8.4, 1.3.8.7, 1.3.99.10 | k141_89_215 | -
PPCSCT: Propanoyl-CoA: succinate CoA-transferase | Propanoyl-CoA + Succinate => Propionate (n-C3:0) + Succinyl-CoA | cytosol | 2.8.3.1 | k141_65_234 | -
ACCOAL: Acetate-CoA ligase (ADP-forming) | ATP + CoA + Propionate (n-C3:0) => ADP + Phosphate + Propanoyl-CoA | cytosol | 6.2.1.13 | k141_109_51 or k141_33_64 | -
MCITS: 2-methylcitrate synthase | H2O + Oxaloacetate + Propanoyl-CoA => 2-Methylcitrate + CoA + H+ | cytosol | 2.3.3.5 | k141_109_49 | -
MCITD: 2-methylcitrate dehydratase | 2-Methylcitrate => Cis-2-Methylaconitate + H2O | cytosol | 4.2.1.79 | k141_109_50 | -
MICITDr: 2-methylisocitrate dehydratase | Cis-2-Methylaconitate + H2O <=> Methylisocitrate | cytosol | 4.2.1.99 | k141_22_113 or k141_27_171 or k141_89_290 | -
PCNO: Propanoyl-CoA:NADP+ 2-oxidoreductase | NADP+ + Propanoyl-CoA <=> H+ + NADPH + Propenoyl-CoA | cytosol | 1.3.1.-, 1.3.1.84 | k141_119_21 | -
PTA2: Phosphate acetyltransferase | Phosphate + Propanoyl-CoA => CoA + Propanoyl phosphate | cytosol | 2.3.1.222, 2.3.1.8 | k141_102_196 or k141_102_47 | -
PPAKr: Propionate kinase | ADP + Propanoyl phosphate <=> ATP + Propionate (n-C3:0) | cytosol | 2.7.2.15 | k141_102_46 or k141_28_74 or k141_65_14 | -
MMM: Methylmalonyl-CoA mutase | Succinyl-CoA => (S)-Methylmalonyl-CoA | cytosol | - | k141_65_237 | -
MMCD: Methylmalonyl-CoA decarboxylase | H+ + (S)-Methylmalonyl-CoA => CO2 + Propanoyl-CoA | cytosol | 4.1.1.41, 4.1.1.9 | k141_65_235 | -
MME: Methylmalonyl-CoA epimerase | (R)-Methylmalonyl-CoA <=> (S)-Methylmalonyl-CoA | cytosol | 5.1.99.1 | - | -
MMM2: Methylmalonyl-CoA mutase | Succinyl-CoA => (R)-Methylmalonyl-CoA | cytosol | 5.4.99.2 | k141_65_237 | -
GLYK: Glycerol kinase | ATP + Glycerol => ADP + Glycerol 3-phosphate + H+ | cytosol | 2.7.1.30 | k141_36_57 or k141_65_365 or k141_65_394 | -
G3PT: Glycerol-3-phosphatase | Glycerol 3-phosphate + H2O => Glycerol + Phosphate | cytosol | 3.1.3.2, 3.1.3.21 | k141_102_43 or k141_27_82 or k141_31_67 | -
3HCINNMH: 3-hydroxycinnamate hydroxylase | 3-hydroxycinnamic acid + H+ + NADH + O2 => 2,3-dihydroxicinnamic acid + H2O + NAD+ | cytosol | 1.14.13.127 | k141_109_63 | -
DHCINDO: 2,3-dihydroxycinnamate 1,2-dioxygenase | 2,3-dihydroxicinnamic acid + O2 => H+ + 2-hydroxy-6-ketononatrienedioate | cytosol | 1.13.11.16 | k141_109_64 | -
HKNTDH: 2-hydroxy-6-ketononotrienedioate hydrolase | H2O + 2-hydroxy-6-ketononatrienedioate => Fumarate + H+ + 2-Oxopent-4-enoate | cytosol | 3.7.1.14 | k141_109_65 | -
OP4ENH: 2-oxopent-4-enoate hydratase | H2O + 2-Oxopent-4-enoate => 4-Hydroxy-2-oxopentanoate | cytosol | 4.2.1.80 | k141_109_66 or k141_89_121 | -
HOPNTAL: 4-hydroxy-2-oxopentanoate aldolase | 4-Hydroxy-2-oxopentanoate => Acetaldehyde + Pyruvate | cytosol | 4.1.2.n4, 4.1.3.39 | k141_109_68 | -
ALDD2x: Aldehyde dehydrogenase (acetaldehyde, NAD) | Acetaldehyde + H2O + NAD+ => Acetate + 2 H+ + NADH | cytosol | 1.2.1.3, 1.2.1.5 | k141_102_188 or k141_109_29 or k141_22_138 or k141_28_224 or k141_65_507 or k141_95_96 | -
ALDD2y: Aldehyde dehydrogenase (acetaldehyde, NADP) | Acetaldehyde + H2O + NADP+ => Acetate + 2 H+ + NADPH | cytosol | 1.2.1.-, 1.2.1.4, 1.2.1.5 | k141_102_188 or k141_109_29 or k141_122_47 or k141_65_113 or k141_65_119 or k141_89_31 or k141_95_96 | -
3HPPPNH: 3-(3-hydroxy-phenyl)propionate hydroxylase | 3-(3-hydroxy-phenyl)propionate + H+ + NADH + O2 => 3-(2,3-Dihydroxyphenyl)propanoate + H2O + NAD+ | cytosol | 1.14.13.127 | k141_109_63 | -
HPPPNDO: 2,3-dihydroxypheylpropionate 1,2-dioxygenase | 3-(2,3-Dihydroxyphenyl)propanoate + O2 => H+ + 2-Hydroxy-6-oxonona-2,4-diene-1,9-dioate | cytosol | 1.13.11.16 | k141_109_64 | -
HKNDDH: 2-hydroxy-6-ketonona-2,4-dienedioic acid hydrolase | H2O + 2-Hydroxy-6-oxonona-2,4-diene-1,9-dioate => H+ + 2-Oxopent-4-enoate + Succinate | cytosol | 3.7.1.14 | k141_109_65 | -
AAMYL: Alpha-amylase | 1,4-alpha-D-glucan => Maltohexaose | cytosol | - | k141_28_48 | -
AMALT4: Amylomaltase (maltohexaose) | Maltose + Maltohexaose => D-Glucose + Maltoheptaose | cytosol | 2.4.1.25 | k141_34_122 | -
XYLI2: Xylose isomerase | D-Glucose <=> D-Fructose | cytosol | 5.3.1.5 | k141_95_120 | -
HEX7: Hexokinase (D-fructose:ATP) | ATP + D-Fructose => ADP + D-Fructose 6-phosphate + H+ | cytosol | 2.7.1.1, 2.7.1.4 | k141_102_98 or k141_122_155 or k141_17_86 or k141_95_165 | -
ALLULPE: Allulose 6-phosphate epimerase | Allulose 6-phosphate <=> D-Fructose 6-phosphate | cytosol | 5.1.3.- | k141_33_82 | -
F6PP: D-fructose 6-phosphate phosphatase | D-Fructose 6-phosphate + H2O => D-Fructose + Phosphate | cytosol | - | k141_102_43 or k141_31_67 or k141_65_477 or k141_79_59 or k141_94_23 | -
M1PD: Mannitol-1-phosphate 5-dehydrogenase | D-Mannitol 1-phosphate + NAD+ <=> D-Fructose 6-phosphate + H+ + NADH | cytosol | 1.1.1.17 | k141_95_88 | -
MAN6PI: Mannose-6-phosphate isomerase | D-Mannose 6-phosphate <=> D-Fructose 6-phosphate | cytosol | 5.3.1.8 | k141_17_201 or k141_17_211 or k141_28_357 | -
SBTPD: Sorbitol-6-phosphate dehydrogenase | NAD+ + D-Sorbitol 6-phosphate <=> D-Fructose 6-phosphate + H+ + NADH | cytosol | 1.1.1.140 | k141_65_466 | -
MLTG5: Maltodextrin glucosidase (maltoheptaose) | H2O + Maltoheptaose => D-Glucose + Maltohexaose | cytosol | 3.2.1.20 | k141_122_147 or k141_31_71 or k141_89_9 | -
MLTG4: Maltodextrin glucosidase (maltohexaose) | H2O + Maltohexaose => D-Glucose + Maltopentaose | cytosol | 3.2.1.20 | k141_122_147 or k141_31_71 or k141_89_9 | -
AMALT3: Amylomaltase (maltopentaose) | Maltose + Maltopentaose => D-Glucose + Maltohexaose | cytosol | 2.4.1.25 | k141_34_122 | -
MLTP2: Maltodextrin phosphorylase (maltohexaose) | Maltohexaose + Phosphate <=> D-Glucose 1-phosphate + Maltopentaose | cytosol | 2.4.1.1 | k141_34_121 | -
MLTP1: Maltodextrin phosphorylase (maltopentaose) | Maltopentaose + Phosphate <=> D-Glucose 1-phosphate + Maltotetraose | cytosol | 2.4.1.1 | k141_34_121 | -
MLTP3: Maltodextrin phosphorylase (maltoheptaose) | Maltoheptaose + Phosphate <=> D-Glucose 1-phosphate + Maltohexaose | cytosol | 2.4.1.1 | k141_34_121 | -
PGMT: Phosphoglucomutase | D-Glucose 1-phosphate <=> D-Glucose 6-phosphate | cytosol | 5.4.2.2, 5.4.2.5, 5.4.2.8 | k141_119_92 or k141_17_202 or k141_27_96 or k141_65_477 or k141_79_41 or k141_95_73 | -
TRE6PS: Alpha,alpha-trehalose-phosphate synthase (UDP-forming) | D-Glucose 6-phosphate + UDPglucose => H+ + Alpha,alpha'-Trehalose 6-phosphate + UDP | cytosol | 2.4.1.15 | k141_28_75 | -
TRE6PH: Trehalose-6-phosphate hydrolase | H2O + Alpha,alpha'-Trehalose 6-phosphate => D-Glucose 6-phosphate + D-Glucose | cytosol | 3.2.1.122, 3.2.1.93 | k141_89_9 | -
TRE6PP: Trehalose-phosphatase | H2O + Alpha,alpha'-Trehalose 6-phosphate => Phosphate + Trehalose | cytosol | 3.1.3.12 | k141_28_74 or k141_28_75 or k141_65_14 | -
MTI: Maltose trehalose isomerase | Trehalose <=> Maltose | cytosol | 5.4.99.16 | k141_89_9 | -
AMALT1: Amylomaltase (maltotriose) | Maltose + Maltotriose => D-Glucose + Maltotetraose | cytosol | 2.4.1.25 | k141_34_122 | -
AMALT2: Amylomaltase (maltotetraose) | Maltose + Maltotetraose => D-Glucose + Maltopentaose | cytosol | 2.4.1.25 | k141_34_122 | -
MLTG3: Maltodextrin glucosidase (maltopentaose) | H2O + Maltopentaose => D-Glucose + Maltotetraose | cytosol | 3.2.1.20, 3.2.1.74 | k141_122_147 or k141_31_71 or k141_89_9 | -
MLTG2: Maltodextrin glucosidase (maltotetraose) | H2O + Maltotetraose => D-Glucose + Maltotriose | cytosol | - | k141_122_147 or k141_31_71 or k141_89_9 | -
MLTG1: Maltodextrin glucosidase (maltotriose) | H2O + Maltotriose => D-Glucose + Maltose | cytosol | 3.2.1.20 | k141_122_147 or k141_31_71 or k141_36_8 or k141_89_9 | -
TREH: Alpha,alpha-trehalase | H2O + Trehalose => 2 D-Glucose | cytosol | 3.2.1.28 | k141_22_32 or k141_95_172 | -
UGLT: UDPglucose--hexose-1-phosphate uridylyltransferase | Alpha-D-Galactose 1-phosphate + UDPglucose <=> D-Glucose 1-phosphate + UDPgalactose | cytosol | 2.7.7.12 | k141_27_158 | -
UDPG4E: UDPglucose 4-epimerase | UDPglucose <=> UDPgalactose | cytosol | 5.1.3.2 | k141_27_159 or k141_29_10 or k141_95_66 | -
AAMYLpp: Alpha-amylase (periplasm) | 1,4-alpha-D-glucan => Maltohexaose | periplasm | - | k141_95_114 | -
AB6PGH: Arbutin 6-phosphate glucohydrolase | Arbutin 6-phosphate + H2O => D-Glucose 6-phosphate + Hydroquinone | cytosol | 3.2.1.86 | k141_28_236 or k141_65_254 or k141_65_455 or (k141_28_236 and k141_65_254) | -
ACM6PH: N-acetylmuramate 6-phosphate hydrolase | N-acetylmuramate 6-phosphate + H2O => N-Acetyl-D-glucosamine 6-phosphate + D-Lactate | cytosol | 4.2.1.126 | k141_102_153 | -
AGDC: N-acetylglucosamine-6-phosphate deacetylase | N-Acetyl-D-glucosamine 6-phosphate + H2O => Acetate + D-Glucosamine 6-phosphate | cytosol | 3.5.1.25 | k141_119_129 or k141_27_84 | -
G6PDA: Glucosamine-6-phosphate deaminase | D-Glucosamine 6-phosphate + H2O => D-Fructose 6-phosphate + Ammonium | cytosol | 3.5.99.6 | k141_119_123 or k141_27_85 | -
AMANAPEr: N-acetylmannosamine 6-phosphate epimerase | N-Acetyl-D-mannosamine 6-phosphate <=> N-Acetyl-D-glucosamine 6-phosphate | cytosol | 5.1.3.9 | k141_119_50 | -
ACNML: N-Acetylneuraminate lyase | N-Acetylneuraminate => N-Acetyl-D-mannosamine + Pyruvate | cytosol | 4.1.3.3 | k141_119_48 | -
AMANK: N-acetyl-D-mannosamine kinase | N-Acetyl-D-mannosamine + ATP => N-Acetyl-D-mannosamine 6-phosphate + ADP + H+ | cytosol | 2.7.1.60 | k141_119_51 | -
ADNUC: Adenosine hydrolase | Adenosine + H2O => Adenine + D-Ribose | cytosol | 3.2.2.1, 3.2.2.7, 3.2.2.8 | k141_17_90 or k141_27_69 or k141_89_206 | -
RBK: Ribokinase | ATP + D-Ribose => ADP + H+ + Alpha-D-Ribose 5-phosphate | cytosol | 2.7.1.15 | k141_36_14 or k141_68_4 or k141_79_4 | -
PPM: Phosphopentomutase | Alpha-D-Ribose 1-phosphate <=> Alpha-D-Ribose 5-phosphate | cytosol | 5.4.2.2, 5.4.2.7 | k141_119_92 or k141_17_202 or k141_34_159 or k141_89_154 | -
R5PP: Ribose 5-phosphate phosphatase | H2O + Alpha-D-Ribose 5-phosphate => Phosphate + D-Ribose | cytosol | - | k141_102_43 or k141_27_82 or k141_31_67 or k141_65_477 or k141_79_59 | -
ALCD4: Alcohol dehydrogenase (butanol) | Butanol + NAD+ <=> Butanal + H+ + NADH | cytosol | 1.1.1.- | k141_22_74 or k141_95_95 | -
ALDD4: Aldehyde dehydrogenase (butanal, NAD) | Butanal + H2O + NAD+ => Butyrate (n-C4:0) + 2 H+ + NADH | cytosol | - | k141_109_29 | -
BUTCT: Acetyl-CoA:butyrate-CoA transferase | Acetyl-CoA + Butyrate (n-C4:0) => Acetate + Butanoyl-CoA | cytosol | 2.8.3.8 | k141_17_30 and k141_17_31 | -
ALDD19xr: Aldehyde dehydrogenase (phenylacetaldehyde, NAD) | H2O + NAD+ + Phenylacetaldehyde <=> 2 H+ + NADH + Phenylacetic acid | cytosol | 1.2.1.39, 1.2.1.5 | k141_102_188 or k141_109_29 or k141_22_138 or k141_89_124 or k141_95_96 or k141_98_22 | -
ALDD3y: Aldehyde dehydrogenase (propanal, NADP) | H2O + NADP+ + Propanal => 2 H+ + NADPH + Propionate (n-C3:0) | cytosol | - | k141_65_113 or k141_89_31 or k141_95_96 | -
ALLK: Allose kinase | D-Allose + ATP => ADP + D-Allose 6-phosphate + H+ | cytosol | 2.7.1.55 | k141_33_81 | -
ALLPI: Allose 6-phosphate isomerase | D-Allose 6-phosphate <=> Allulose 6-phosphate | cytosol | 5.3.1.6 | k141_33_87 | -
ALLTAMH: Allantoate amidohydrolase | Allantoate + 2 H2O + 2 H+ => CO2 + 2 Ammonium + (-)-Ureidoglycolate | cytosol | 3.5.3.9 | k141_122_31 or k141_122_32 | -
ALTRH: Altronate hydrolase | D-Altronate => 2-Dehydro-3-deoxy-D-gluconate + H2O | cytosol | 4.2.1.7 | k141_65_36 | -
DDGLK: 2-dehydro-3-deoxygluconokinase | 2-Dehydro-3-deoxy-D-gluconate + ATP => 2-Dehydro-3-deoxy-D-gluconate 6-phosphate + ADP + H+ | cytosol | 2.7.1.178, 2.7.1.45 | k141_17_154 or k141_79_4 or k141_95_165 | -
ARABDI: L-fucose isomerase | D Arabinose <=> D-Ribulose | cytosol | 5.3.1.3 | k141_65_366 | -
ARAI: L-arabinose isomerase | L-Arabinose <=> L-Ribulose | cytosol | 5.3.1.4, 5.3.1.5 | k141_89_237 | -
RBK_L1: L-ribulokinase (L-ribulose) | ATP + L-Ribulose => ADP + H+ + L-Ribulose 5-phosphate | cytosol | 2.7.1.16 | k141_30_36 or k141_89_238 | -
RBP4E: L-ribulose-phosphate 4-epimerase | L-Ribulose 5-phosphate <=> D-Xylulose 5-phosphate | cytosol | 5.1.3.4 | k141_33_192 or k141_34_153 or k141_89_236 or k141_95_102 | -
ASCBPL: L-ascorbate 6-phosphate lactonase | L-ascorbate-6-phosphate + H2O => 3-keto-L-gulonate-6-phosphate + H+ | cytosol | 3.1.1.- | k141_33_186 | -
KG6PDC: 3-keto-L-gulonate 6-phosphate decarboxylase | 3-keto-L-gulonate-6-phosphate + H+ => CO2 + L-Xylulose 5-phosphate | cytosol | 4.1.1.85 | k141_33_190 or k141_95_104 | -
X5PL3E: L-xylulose 5-phosphate 3-epimerase | L-Xylulose 5-phosphate => L-Ribulose 5-phosphate | cytosol | 5.-.-.-, 5.1.3.22 | k141_33_191 or k141_95_103 | -
BGLA1: 6-phospho-beta-glucosidase | 6-Phospho-beta-D-glucosyl-(1,4)-D-glucose + H2O => D-Glucose 6-phosphate + D-Glucose | cytosol | - | k141_28_236 or k141_65_254 or k141_65_455 | -
CDGUNPD: 3,5-cyclic-nucleotide phosphodiesterase | Cyclic diguanosine monophosphate + H2O => 5-Phosphoguanylyl(3->5)guanosine + H+ | cytosol | - | k141_102_237 or k141_109_32 or k141_17_169 or k141_17_32 or k141_22_123 or k141_26_5 or k141_28_139 or k141_95_157 or k141_95_166 | -
CINNDO: Cinnamate dioxygenase | Trans-Cinnamate + H+ + NADH + O2 => Cis-3-(3-carboxyethenyl)-3,5-cyclohexadiene-1,2-diol + NAD+ | cytosol | 1.14.12.19 | k141_102_276 and k141_102_277 and k141_102_278 and k141_102_280 | -
DHCIND: 2,3-dihydroxycinnamate dehydrogenase | Cis-3-(3-carboxyethenyl)-3,5-cyclohexadiene-1,2-diol + NAD+ => 2,3-dihydroxicinnamic acid + H+ + NADH | cytosol | 1.3.1.87 | k141_102_279 | -
CYTDH: Cytidine hydrolase | Cytidine + H2O => Cytosine + D-Ribose | cytosol | 3.2.2.3, 3.2.2.8 | k141_17_90 or k141_27_69 or k141_89_206 | -
DAPAL: 2,3-diaminopropionate amonnia lyase | 2,3-diaminopropionate + H2O + H+ => 2 Ammonium + Pyruvate | cytosol | 4.3.1.15 | k141_65_284 | -
DC6PH: Diacetylchitobiose-6-phosphate hydrolase | Diacetylchitobiose-6-phosphate + H2O => N-Acetyl-D-glucosamine 6-phosphate + N-Acetyl-D-glucosamine | cytosol | - | k141_28_236 | -
DKGLCNR1: 2,5-diketo-D-gluconate reductase | 2,5-diketo-D-gluconate + H+ + NADPH => 2-Dehydro-L-gulonate + NADP+ | cytosol | - | k141_35_33 or k141_65_112 | -
2DGULRGx: 2-Dehydro-L-gulonate reductase to gluconate (NADH) | 2-Dehydro-L-gulonate + H+ + NADH => D-Gluconate + NAD+ | cytosol | - | k141_95_132 | -
2DGULRGy: 2-Dehydro-L-gulonate reductase to gluconate (NADPH) | 2-Dehydro-L-gulonate + H+ + NADPH => D-Gluconate + NADP+ | cytosol | - | k141_95_132 | -
2DGULRx: 2-dehydro-L-gulonate reductase (NADH) | 2-Dehydro-L-gulonate + H+ + NADH => L-Idonate + NAD+ | cytosol | - | k141_95_132 | -
2DGULRy: 2-dehydro-L-gulonate reductase (NADPH) | 2-Dehydro-L-gulonate + H+ + NADPH => L-Idonate + NADP+ | cytosol | - | k141_95_132 | -
DKGLCNR2x: 2,5-diketo-D-gluconate reductase (NADH) | 2,5-diketo-D-gluconate + H+ + NADH => 5-Dehydro-D-gluconate + NAD+ | cytosol | - | k141_95_132 | -
DKGLCNR2y: 2,5-diketo-D-gluconate reductase (NADPH) | 2,5-diketo-D-gluconate + H+ + NADPH => 5-Dehydro-D-gluconate + NADP+ | cytosol | 1.1.1.215 | k141_95_132 | -
DRBK: Deoxyribokinase | ATP + Deoxyribose => 2-Deoxy-D-ribose 5-phosphate + ADP + H+ | cytosol | 2.7.1.15 | k141_36_14 or k141_68_4 or k141_79_4 | -
DRPA: Deoxyribose-phosphate aldolase | 2-Deoxy-D-ribose 5-phosphate => Acetaldehyde + Glyceraldehyde 3-phosphate | cytosol | 4.1.2.4 | k141_89_152 | -
PPM2: Phosphopentomutase 2 (deoxyribose) | 2-Deoxy-D-ribose 1-phosphate <=> 2-Deoxy-D-ribose 5-phosphate | cytosol | 5.4.2.7 | k141_89_154 | -
DTARTD: D(-)-tartrate dehydratase | D-tartrate => H2O + Oxaloacetate | cytosol | 4.2.1.81 | k141_28_358 or k141_33_119 or k141_65_404 | -
F1PP: D-fructose 1-phosphate phosphatase | D-Fructose 1-phosphate + H2O => D-Fructose + Phosphate | cytosol | - | k141_102_43 or k141_31_67 or k141_65_477 or k141_79_59 | -
FCI: L-fucose isomerase | L-Fucose <=> L-fuculose | cytosol | 5.3.1.3 | k141_65_366 | -
FCLK: L-fuculokinase | ATP + L-fuculose => ADP + L-Fuculose 1-phosphate + H+ | cytosol | 2.7.1.51 | k141_65_365 | -
FFSD: Beta-fructofuranosidase | H2O + Sucrose 6-phosphate => D-Fructose + D-Glucose 6-phosphate | cytosol | 3.2.1.26 | k141_102_99 | -
FRUK: Fructose-1-phosphate kinase | ATP + D-Fructose 1-phosphate => ADP + D-Fructose 1,6-bisphosphate + H+ | cytosol | 2.7.1.56 | k141_17_84 | -
G2PP: Glycerol-2-phosphate phosphatase | Glycerol 2-phosphate + H2O => Glycerol + Phosphate | cytosol | 3.1.3.19 | k141_102_271 | -
G2PPpp: Glycerol 2-phosphate phosphatase (periplasmic) | Glycerol 2-phosphate + H2O => Glycerol + Phosphate | periplasm | 3.1.3.19 | k141_122_166 or k141_33_50 | -
GALCTD: Galactarate dehydratase | D-Galactarate => 5-Dehydro-4-deoxy-D-glucarate + H2O | cytosol | 4.2.1.42 | k141_28_389 or k141_65_4 | -
GLCRAL: 5-dehydro-4-deoxyglucarate aldolase | 5-Dehydro-4-deoxy-D-glucarate => 2-Hydroxy-3-oxopropanoate + Pyruvate | cytosol | 4.1.2.20 | k141_65_6 | -
HPYRI: Hydroxypyruvate isomerase | Hydroxypyruvate <=> 2-Hydroxy-3-oxopropanoate | cytosol | 5.3.1.22 | k141_122_38 | -
TRSARr: Tartronate semialdehyde reductase | 2-Hydroxy-3-oxopropanoate + H+ + NADH <=> (R)-Glycerate + NAD+ | cytosol | 1.1.1.60 | k141_122_37 or k141_65_7 | -
GALCTLO: L-galactonate oxidoreductase | L-Galactonate + NAD+ => H+ + NADH + D-Tagaturonate | cytosol | 1.1.1. | k141_89_130 | -
GUI2: Glucuronate isomerase (D-galacturonate) | D-Galacturonate <=> D-Tagaturonate | cytosol | 5.3.1.12 | k141_65_35 | -
TAGURr: Tagaturonate reductase | D-Altronate + NAD+ <=> H+ + NADH + D-Tagaturonate | cytosol | 1.1.1.58 | k141_30_26 | -
GALCTND: Galactonate dehydratase | D-Galactonate => 2-Dehydro-3-deoxy-D-galactonate + H2O | cytosol | 4.2.1.140, 4.2.1.6 | k141_79_64 | -
DDGALK: 2-dehydro-3-deoxygalactonokinase | 2-Dehydro-3-deoxy-D-galactonate + ATP => 2-Dehydro-3-deoxy-D-galactonate 6-phosphate + ADP + H+ | cytosol | 2.7.1.178, 2.7.1.58 | k141_79_62 | -
GALM2pp: Aldose-1-epimerase | Beta D-Galactose => D-Galactose | periplasm | 5.1.3.3 | k141_27_156 | -
GALS3: A-galactosidase (melibiose) | H2O + Melibiose => D-Galactose + D-Glucose | cytosol | 3.2.1.22 | k141_122_147 or k141_31_71 or k141_33_116 | -
GALKr: Galactokinase | ATP + D-Galactose <=> ADP + Alpha-D-Galactose 1-phosphate + H+ | cytosol | 2.7.1.6 | k141_17_205 or k141_27_157 | -
GLCRD: Glucarate dehydratase | D-Glucarate => 5-Dehydro-4-deoxy-D-glucarate + H2O | cytosol | 4.2.1.40 | k141_65_380 or k141_65_381 | -
GLTPD: Galactitol-1-phosphate dehydrogenase | Galactitol 1-phosphate + NAD+ <=> H+ + NADH + D-Tagatose 6-phosphate | cytosol | 1.1.1.251 | k141_17_163 or k141_28_390 or k141_33_45 or k141_95_69 | -
PFK_2: Phosphofructokinase | ATP + D-Tagatose 6-phosphate => ADP + H+ + D-Tagatose 1,6-biphosphate | cytosol | 2.7.1.11, 2.7.1.144, 2.7.1.56 | k141_17_159 or k141_28_247 or k141_36_47 | -
GLYCTO2: Glycolate oxidase | Glycolate + Ubiquinone-8 => Glyoxylate + Ubiquinol-8 | cytosol | - | k141_65_149 or (k141_65_149 and k141_65_150 and k141_65_151) | -
GLYCTO3: Glycolate oxidase | Glycolate + Menaquinone 8 => Glyoxylate + Menaquinol 8 | cytosol | - | k141_65_149 or (k141_65_149 and k141_65_150 and k141_65_151) | -
GLYCTO4: Glycolate oxidase | 2-Demethylmenaquinone 8 + Glycolate => 2-Demethylmenaquinol 8 + Glyoxylate | cytosol | - | k141_65_149 or (k141_65_149 and k141_65_150 and k141_65_151) | -
HPYRP: 3-phosphohydroxypyruvate phosphatase | 3-Phosphohydroxypyruvate + H2O => Hydroxypyruvate + Phosphate | cytosol | - | k141_28_159 | -
HPYRRx: Hydroxypyruvate reductase (NADH) | H+ + Hydroxypyruvate + NADH => (R)-Glycerate + NAD+ | cytosol | 1.1.1.26, 1.1.1.29, 1.1.1.81 | k141_65_244 or k141_70_7 or k141_95_132 or k141_98_66 | -
HPYRRy: Hydroxypyruvate reductase (NADPH) | H+ + Hydroxypyruvate + NADPH => (R)-Glycerate + NADP+ | cytosol | 1.1.1.79, 1.1.1.81 | k141_65_244 or k141_70_7 or k141_95_132 | -
INOSTO: Myo-Inositol:oxygen oxidoreductase | Myo-Inositol + O2 <=> D-Glucuronate + H2O + H+ | cytosol | 1.13.99.1 | k141_34_43 | -
GUI1: Glucuronate isomerase (D-glucuronate) | D-Glucuronate <=> D-Fructuronate | cytosol | 5.3.1.12 | k141_65_35 | -
MANAO: Mannonate oxidoreductase | D-Mannonate + NAD+ <=> D-Fructuronate + H+ + NADH | cytosol | 1.1.1.57 | k141_30_5 or k141_89_82 | -
LACZ: B-galactosidase | H2O + Lactose => D-Galactose + D-Glucose | cytosol | 3.2.1.108, 3.2.1.23 | k141_109_60 or k141_17_119 or k141_65_51 | -
LACZpp: B-galactosidase | H2O + Lactose => D-Galactose + D-Glucose | periplasm | 3.2.1.108, 3.2.1.23 | k141_17_119 | -
LYXI: Lyxose isomerase | L-Lyxose => L-Xylulose | cytosol | 5.3.1.- | k141_36_34 | -
XYLK2: L-xylulokinase | ATP + L-Xylulose => ADP + H+ + L-Xylulose 5-phosphate | cytosol | 2.7.1.53 | k141_89_238 or k141_95_105 | -
MALDDH: Malate decarboxylating oxidoreductase (decarboxylating) | D-Malate + NAD+ => CO2 + NADH + Pyruvate | cytosol | 1.1.1.83 | k141_28_172 | -
MANPGH: 2-O-alpha-mannosyl-6-phosphate-D-glycerate hydrolase | H2O + 2(alpha-D-Mannosyl-6-phosphate)-D-glycerate => (R)-Glycerate + D-Mannose 6-phosphate | cytosol | 3.2.1.170 | - | -
MN6PP: Mannose 6-phosphate phosphatase | H2O + D-Mannose 6-phosphate => D-Mannose + Phosphate | cytosol | - | k141_28_243 or k141_31_67 or k141_79_59 or k141_94_23 | -
HEX4: Hexokinase (D-mannose:ATP) | ATP + D-Mannose => ADP + H+ + D-Mannose 6-phosphate | cytosol | 2.7.1.1, 2.7.1.7 | k141_122_155 or k141_70_93 | -
PMANM: Phosphomannomutase | D-Mannose 1-phosphate <=> D-Mannose 6-phosphate | cytosol | 5.4.2.8 | k141_119_92 or k141_17_202 or k141_17_212 | -
METGLCUR: 1-O-Methyl-Beta-D-glucuronidase | H2O + 1-O-methyl-Beta-D-glucuronate => D-Glucuronate + Methanol | cytosol | - | k141_28_353 | -
ALCD1: Alcohol dehydrogenase (methanol) | Methanol + NAD+ <=> Formaldehyde + H+ + NADH | cytosol | 1.1.1.244 | k141_122_186 or k141_28_238 or k141_95_95 | -
MNNH: D-mannonate hydrolyase | D-Mannonate => 2-Dehydro-3-deoxy-D-gluconate + H2O | cytosol | 4.2.1.8 | k141_89_81 | -
OBTFL: 2-Oxobutanoate formate lyase | 2-Oxobutanoate + CoA => Formate + Propanoyl-CoA | cytosol | 2.3.1.54 | k141_113_9 or k141_124_36 or k141_36_85 or (k141_124_35 and k141_124_36) or (k141_124_35 and k141_65_15) or (k141_31_65 and k141_36_85) or (k141_113_9 and k141_124_35 and k141_124_36) | -
FORCT: Formyl-CoA Transferase | Formyl-CoA(4-) + Oxalate <=> Formate + Oxalyl-CoA | cytosol | 2.8.3.16 | k141_102_110 | -
OXCDC: Oxalyl-CoA decarboxylase | H+ + Oxalyl-CoA => CO2 + Formyl-CoA(4-) | cytosol | 4.1.1.8 | k141_102_109 | -
PACCOAE: Ring 1,2-phenylacetyl-CoA epoxidase (NADPH) | H+ + NADPH + O2 + Phenylacetyl-CoA => H2O + NADP+ + Ring 1,2-epoxyphenylacetyl-CoA | cytosol | - | k141_31_11 | -
REPHACCOAI: Ring 1,2-epoxyphenylacetyl-CoA isomerase (oxepin-CoA forming) | Ring 1,2-epoxyphenylacetyl-CoA <=> 2-oxepin-2(3H)-ylideneacetyl-CoA | cytosol | - | k141_102_15 | -
OXCOAHDH: Oxepin-CoA hydrolase/ 3-oxo-5,6-dehydrosuberyl-CoA semialdehyde dehydrogenase (NADP+) | 2-oxepin-2(3H)-ylideneacetyl-CoA + 2 H2O + NADP+ => 3-oxo-5,6-dehydrosuberyl-CoA + 2 H+ + NADPH | cytosol | - | - | -
OXDHCOAT: 3-oxo-5,6-dehydrosuberyl-CoA thiolase | 3-oxo-5,6-dehydrosuberyl-CoA + CoA => 2,3-dehydroadipyl-CoA + Acetyl-CoA | cytosol | 2.3.1.223 | k141_94_6 or (k141_102_15 and k141_94_6) | -
DHACOAH: 2,3-dehydroadipyl-CoA hydratase | 2,3-dehydroadipyl-CoA + H2O <=> (3S)-3-Hydroxyadipyl-CoA | cytosol | 4.2.1.17 | k141_102_90 or k141_89_212 or k141_94_5 | -
ACACCT: Acetyl-CoA:acetoacetyl-CoA transferase | Acetoacetate + Acetyl-CoA => Acetoacetyl-CoA + Acetate | cytosol | 2.8.3.8, 2.8.3.9 | k141_28_276 or (k141_17_30 and k141_17_31) | -
HXCT: Acetyl-CoA:hexanoate-CoA transferase | Acetyl-CoA + Hexanoate (n-C6:0) => Acetate + Hexanoyl-CoA (n-C6:0CoA) | cytosol | 2.8.3.8 | k141_17_30 and k141_17_31 | -
PHYTSpp: Phytase (periplasm) | 6 H2O + Myo-Inositol hexakisphosphate => Myo-Inositol + 6 Phosphate | periplasm | - | k141_20_35 | -
PPDOy: Propane-1,2-diol:NADP+ 1-oxidoreductase | H+ + D-Lactaldehyde + NADPH => (R)-Propane-1,2-diol + NADP+ | cytosol | 1.1.1 | k141_109_42 or k141_65_112 | -
PPPNDO: Phenylpropanoate Dioxygenase | H+ + NADH + O2 + Phenylpropanoate => Cis-3-(3-carboxyethyl)-3,5-cyclohexadiene-1,2-diol + NAD+ | cytosol | 1.14.12.19 | k141_102_276 and k141_102_277 and k141_102_278 and k141_102_280 | -
DHPPD: 2,3-dihydroxyphenylpropionate dehydrogenase | Cis-3-(3-carboxyethyl)-3,5-cyclohexadiene-1,2-diol + NAD+ => 3-(2,3-Dihydroxyphenyl)propanoate + H+ + NADH | cytosol | 1.3.1.87 | k141_102_279 | -
R5PPpp: Ribose 5-phosphate phosphatase | H2O + Alpha-D-Ribose 5-phosphate => Phosphate + D-Ribose | periplasm | - | k141_122_166 or k141_33_50 | -
RMI: L-rhamnose isomerase | L-Rhamnose <=> L-Rhamnulose | cytosol | 5.3.1.14 | k141_36_34 | -
RMK: Rhamnulokinase | ATP + L-Rhamnulose => ADP + H+ + L-Rhamnulose 1-phosphate | cytosol | 2.7.1.5 | k141_36_35 | -
RU5PP: Ribulose-5-Phosphate Phosphatase | H2O + D-Ribulose 5-phosphate => Phosphate + D-Ribulose | cytosol | - | k141_102_43 | -
SUCR: Sucrose hydrolyzing enzyme | H2O + Sucrose => D-Fructose + D-Glucose | cytosol | 2.4.1.10, 2.4.1.4, 2.4.1.9, 3.2.1.10, 3.2.1.20, 3.2.1.26, 3.2.1.48 | k141_102_99 or k141_89_9 | -
TAG1PK: D Tagatose 1 phosphate kinase | ATP + D-Tagatose-1-phosphate => ADP + 3 H+ + D-Tagatose 1,6-biphosphate | cytosol | - | k141_28_247 | -
TARTD: L(+)-tartrate dehydratase | L-tartrate => H2O + Oxaloacetate | cytosol | 4.2.1.32 | k141_65_64 and k141_65_65 | -
TAUDO: Taurine dioxygenase | 2-Oxoglutarate + O2 + Taurine => Aminoacetaldehyde + CO2 + H+ + Sulfite + Succinate | cytosol | 1.14.11.17 | k141_122_178 | -
TREHpp: Alpha,alpha-trehalase (periplasm) | H2O + Trehalose => 2 D-Glucose | periplasm | 3.2.1.28 | k141_22_32 | -
UACGALPpp: UDP-N-acetyl-D-galactosamine pyrophosphohydrolase (periplasm) | H2O + UDP-N-acetyl-D-galactosamine => N-Acetyl-D-galactosamine 1-phosphate + 2 H+ + UMP | periplasm | 3.6.1.45 | k141_122_68 | -
ACGAL1PPpp: N-acetyl-D-galactosamine 1-phosphatase (periplasm) | N-Acetyl-D-galactosamine 1-phosphate + H2O => N-Acetyl-D-galactosamine + Phosphate | periplasm | 3.1.3.10 | - | -
UACGAMPpp: UDP-N-acetyl-D-glucosamine pyrophosphohydrolase (periplasm) | H2O + UDP-N-acetyl-D-glucosamine => N-Acetyl-D-glucosamine 1-phosphate + 2 H+ + UMP | periplasm | 3.6.1.45 | k141_122_68 | -
UDPGALPpp: UDPgalactose pyrophosphohydrolase | H2O + UDPgalactose => Alpha-D-Galactose 1-phosphate + 2 H+ + UMP | periplasm | 3.6.1.45 | k141_122_68 | -
GAL1PPpp: D-galactose 1-phosphatase | Alpha-D-Galactose 1-phosphate + H2O => D-Galactose + Phosphate | periplasm | 3.1.3.94 | k141_20_22 | -
UDPGPpp: UDPglucose pyrophosphohydrolase | H2O + UDPglucose => D-Glucose 1-phosphate + 2 H+ + UMP | periplasm | 3.6.1.45, 3.6.1.8, 3.6.1.9 | k141_122_68 | -
UGLCURPpp: UDP-D-glucuronate pyrophosphohydrolase (periplasm) | H2O + UDP-D-glucuronate => D-Glucuronate 1-phosphate + 2 H+ + UMP | periplasm | - | k141_122_68 | -
URIH: Uridine hydrolase | H2O + Uridine => D-Ribose + Uracil | cytosol | 3.2.2.3 | k141_17_90 or k141_27_69 or k141_89_206 | -
VCOAD: Acyl-CoA dehydrogenase (pentanoyl-CoA) | FAD + Pentanoyl-CoA <=> FADH2 + Pent-2-enoyl-CoA | cytosol | - | k141_73_5 or k141_89_215 | -
XYLI1: Xylose isomerase | D-Xylose <=> D-Xylulose | cytosol | 5.3.1.5 | k141_95_120 | -
XYLK: Xylulokinase | ATP + D-Xylulose => ADP + H+ + D-Xylulose 5-phosphate | cytosol | 2.7.1.17 | k141_89_238 or k141_95_121 | -
GGGABADr: Gamma-glutamyl-gamma aminobutyric acid dehydrogenase | Gamma-glutamyl-gamma-butyraldehyde + H2O + NADP+ <=> Gamma-glutamyl-gamma aminobutyric acid + 2 H+ + NADPH | cytosol | 1.2.1.- | k141_22_138 | -
GGGABAH: Gamma-glutamyl-gamma-aminobutyric acid hydrolase | Gamma-glutamyl-gamma aminobutyric acid + H2O => 4-Aminobutanoate + L-Glutamate | cytosol | 3.5.1.94 | k141_22_136 | -
GGPTRCS: Gamma glutamyl putrescine synthase | ATP + L-Glutamate + Putrescine => ADP + Gamma-glutamyl-putrescine + H+ + Phosphate | cytosol | 6.3.1.11 | k141_22_135 | -
GGPTRCO: Gamma glutamyl putrescine oxidase | Gamma-glutamyl-putrescine + H2O + O2 => Gamma-glutamyl-gamma-butyraldehyde + Hydrogen peroxide + Ammonium | cytosol | - | k141_22_139 | -

Genes: k141_36_58, k141_65_113, k141_95_132, k141_89_121, k141_109_63, k141_65_396, k141_65_328, k141_28_48, k141_95_114, k141_28_236, k141_65_254, k141_65_455, k141_28_276, k141_17_30, k141_17_31, k141_109_51, k141_33_64, k141_102_153, k141_119_48, k141_17_90, k141_27_69, k141_89_206, k141_119_129, k141_27_84, k141_122_186, k141_28_238, k141_95_95, k141_102_283, k141_119_21, k141_22_74, k141_26_16, k141_95_96, k141_102_188, k141_109_29, k141_22_138, k141_89_124, k141_98_22, k141_28_224, k141_65_507, k141_122_47, k141_65_119, k141_89_31, k141_122_166, k141_65_477, k141_33_81, k141_33_87, k141_122_31, k141_122_32, k141_33_82, k141_65_36, k141_34_122, k141_119_50, k141_119_51, k141_65_366, k141_89_237, k141_33_186, k141_102_237, k141_109_32, k141_17_169, k141_17_32, k141_22_123, k141_26_5, k141_28_139, k141_95_157, k141_95_166, k141_102_276, k141_102_277, k141_102_278, k141_102_280, k141_65_284, k141_79_62, k141_17_154, k141_79_4, k141_95_165, k141_79_63, k141_102_90, k141_89_212, k141_94_5, k141_22_34, k141_22_35, k141_102_142, k141_102_141, k141_22_33, k141_102_279, k141_109_64, k141_89_120, k141_17_3, k141_35_33, k141_65_112, k141_36_14, k141_68_4, k141_89_152, k141_28_358, k141_33_119, k141_65_404, k141_102_43, k141_31_67, k141_79_59, k141_94_23, k141_65_365, k141_33_192, k141_65_368, k141_102_99, k141_102_110, k141_17_84, k141_102_271, k141_33_50, k141_95_77, k141_27_82, k141_119_123, k141_27_85, k141_20_22, k141_28_389, k141_65_4, k141_89_130, k141_79_64, k141_17_205, k141_27_157, k141_27_156, k141_122_147, k141_31_71, k141_33_116, k141_28_243, k141_22_136, k141_22_139, k141_22_135, k141_65_6, k141_65_380, k141_65_381, k141_17_163, k141_28_390, k141_33_45, k141_95_69, k141_27_19, k141_36_80, k141_65_149, k141_65_150, k141_65_151, k141_36_57, k141_65_394, k141_34_97, k141_95_121, k141_79_41, k141_65_35, k141_122_155, k141_70_93, k141_102_98, k141_17_86, k141_109_65, k141_109_68, k141_122_38, k141_28_159, k141_65_244, k141_70_7, k141_98_66, k141_34_43, k141_33_190, k141_95_104, k141_109_60, k141_17_119, k141_65_51, k141_98_49, k141_65_369, k141_109_42, k141_36_34, k141_95_88, k141_28_172, k141_17_201, k141_17_211, k141_28_357, k141_30_5, k141_89_82, k141_89_215, k141_109_50, k141_109_48, k141_33_4, k141_109_49, k141_28_353, k141_22_113, k141_27_171, k141_89_290, k141_36_8, k141_89_9, k141_34_121, k141_65_235, k141_65_237, k141_89_81, k141_113_9, k141_124_36, k141_36_85, k141_124_35, k141_65_15, k141_31_65, k141_65_234, k141_109_66, k141_102_109, k141_94_6, k141_102_15, k141_31_11, k141_17_159, k141_28_247, k141_36_47, k141_119_92, k141_17_202, k141_27_96, k141_95_73, k141_20_35, k141_17_212, k141_102_46, k141_28_74, k141_65_14, k141_34_159, k141_89_154, k141_102_196, k141_102_47, k141_30_36, k141_89_238, k141_34_153, k141_89_236, k141_95_102, k141_36_35, k141_36_33, k141_65_466, k141_30_26, k141_65_64, k141_65_65, k141_122_178, k141_119_127, k141_119_134, k141_17_158, k141_28_75, k141_22_32, k141_95_172, k141_122_37, k141_65_7, k141_122_68, k141_27_159, k141_29_10, k141_95_66, k141_27_158, k141_73_5, k141_33_191, k141_95_103, k141_95_120, k141_95_105